Cardiolipin Biosynthesis CL(i-13:0/i-13:0/a-17:0/i-20:0) (SMP0057274, PW058195)

Organism: Homo sapiens
Category: Disease

Summary:
Cardiolipin (CL) is an important component of the inner mitochondrial membrane where it constitutes about 20% of the total lipid composition. It is essential for the optimal function of numerous enzymes that are involved in mitochondrial energy metabolism. (Wikipedia) Cardiolipin biosynthesis occurs mainly in the mitochondria, but there also exists an alternative synthesis route for CDP-diacylglycerol that takes place in the endoplasmic reticulum. This second route may supplement this pathway. All membrane-localized enzymes are coloured dark green in the image. First, dihydroxyacetone phosphate (or glycerone phosphate) from glycolysis is used by the cytosolic enzyme glycerol-3-phosphate dehydrogenase [NAD(+)] to synthesize sn-glycerol 3-phosphate. Second, the mitochondrial outer membrane enzyme glycerol-3-phosphate acyltransferase esterifies an acyl-group to the sn-1 position of sn-glycerol 3-phosphate to form 1-acyl-sn-glycerol 3-phosphate (lysophosphatidic acid or LPA). Third, the enzyme 1-acyl-sn-glycerol-3-phosphate acyltransferase converts LPA into phosphatidic acid (PA or 1,2-diacyl-sn-glycerol 3-phosphate) by esterifying an acyl-group to the sn-2 position of the glycerol backbone. PA is then transferred to the inner mitochondrial membrane to continue cardiolipin synthesis. Fourth, magnesium-dependent phosphatidate cytidylyltransferase catalyzes the conversion of PA into CDP-diacylglycerol. Fifth, CDP-diacylglycerol--glycerol-3-phosphate 3-phosphatidyltransferase synthesizes phosphatidylglycerophosphate (PGP). Sixth, phosphatidylglycerophosphatase and protein-tyrosine phosphatase dephosphorylates PGP to form phosphatidylglycerol (PG). Last, cardiolipin synthase catalyzes the synthesis of cardiolipin by transferring a phosphatidyl group from a second CDP-diacylglycerol to PG. It requires a divalent metal cation cofactor. Newly synthesized cardiolipins undergo remodeling, a process carried out by the enzyme tafazzin. A mutated tafazzin gene disrupts this post-synthetic remodeling and causes Barth syndrome (BTHS), an X-linked human disease (PMID: 16973164). BTHS patients seem to lack acyl specificity and consequently, many potential cardiolipin species can exist (PMID: 16226238).

Proteins:
Phosphatidate cytidylyltransferase 2 (CDS2, O95674); Cardiolipin synthase (CRLS1, Q9UJA2); CDP-diacylglycerol--glycerol-3-phosphate 3-phosphatidyltransferase, mitochondrial (PGS1, Q32NB8); Glycerol-3-phosphate acyltransferase 1, mitochondrial (GPAM, Q9HCL2); Glycerol-3-phosphate dehydrogenase [NAD(+)], cytoplasmic (GPD1, P21695); Phosphatidylglycerophosphatase and protein-tyrosine phosphatase 1 (PTPMT1, Q8WUK0); 1-acyl-sn-glycerol-3-phosphate acyltransferase epsilon (AGPAT5, Q9NUQ2)

Metabolites:
CDP-DG(a-17:0/i-20:0); CDP-DG(i-13:0/i-13:0); CL(i-13:0/i-13:0/a-17:0/i-20:0); Coenzyme A; Cytidine monophosphate; Cytidine triphosphate; Dihydroxyacetone phosphate; Glycerol 3-phosphate; Hydrogen Ion; Isotridecanoyl-CoA; LPA(i-13:0/0:0); NAD; NADH; PA(i-13:0/i-13:0); PG(i-13:0/i-13:0); PGP(i-13:0/i-13:0); Phosphate; Pyrophosphate; Water

Reactions:
1. NADH + Dihydroxyacetone phosphate + Hydrogen Ion => NAD + Glycerol 3-phosphate; catalysed by Glycerol-3-phosphate dehydrogenase [NAD(+)], cytoplasmic (GPD1)
2. Isotridecanoyl-CoA + Glycerol 3-phosphate => Coenzyme A + LPA(i-13:0/0:0); catalysed by Glycerol-3-phosphate acyltransferase 1, mitochondrial (GPAM)
3. LPA(i-13:0/0:0) + Isotridecanoyl-CoA => Coenzyme A + PA(i-13:0/i-13:0); catalysed by 1-acyl-sn-glycerol-3-phosphate acyltransferase epsilon (AGPAT5)
4. Cytidine triphosphate + PA(i-13:0/i-13:0) => CDP-DG(i-13:0/i-13:0) + Pyrophosphate; catalysed by Phosphatidate cytidylyltransferase 2 (CDS2); EC 2.7.7.41
5. CDP-DG(i-13:0/i-13:0) + Glycerol 3-phosphate => Cytidine monophosphate + PGP(i-13:0/i-13:0); catalysed by CDP-diacylglycerol--glycerol-3-phosphate 3-phosphatidyltransferase, mitochondrial (PGS1); EC 2.7.8.5
6. Water + PGP(i-13:0/i-13:0) => Phosphate + PG(i-13:0/i-13:0); catalysed by Phosphatidylglycerophosphatase and protein-tyrosine phosphatase 1 (PTPMT1)
7. CDP-DG(a-17:0/i-20:0) + PG(i-13:0/i-13:0) => Cytidine monophosphate + CL(i-13:0/i-13:0/a-17:0/i-20:0); catalysed by Cardiolipin synthase (CRLS1)

Linked pathways:
Glycolysis via Dihydroxyacetone phosphate

References:
PMID 16678169, PMID 21173190, PMID 22409430, PMID 18238778, PMID 16460752, PMID 24549054, PMID 7772607, PMID 14702039, PMID 17974005